A KEGG organism pathway
Organism: Brucella abortus NCTC 10505 (Prokaryotes > Bacteria > Alphaproteobacteria > Brucella)
Genes are placed on KEGG's reference pathway by orthology. The organism may not use every step.

Reactions:
- alpha-D-Ribose 1-methylphosphonate 5-triphosphate => alpha-D-Ribose 1-methylphosphonate 5-phosphate. alpha-D-Ribose 1-methylphosphonate 5-triphosphate + H2O <=> alpha-D-Ribose 1-methylphosphonate 5-phosphate + Diphosphate (R10186, EC 3.6.1.63). Catalysed by alpha-D-ribose 1-methylphosphonate 5-triphosphate diphosphatase: phnM (DO78_778).
- alpha-D-Ribose 1,2-cyclic phosphate 5-phosphate => D-Ribose 1,5-bisphosphate. alpha-D-Ribose 1,2-cyclic phosphate 5-phosphate + H2O <=> D-Ribose 1,5-bisphosphate (R10205, EC 3.1.4.55). Catalysed by phosphoribosyl 1,2-cyclic phosphate phosphodiesterase: DO78_909.

The pathway described above: Phosphonate and phosphinate metabolism - Brucella abortus NCTC 10505
KEGG pathway babc00440
Class: Metabolism > Metabolism of other amino acids

Natural products containing carbon-phosphorous bonds, so-called C-P compounds, are derivatives of phosphonate and phosphinate with substitution of alkyl group for hydrogen of phosphorus-hydrogen bonds. C-P compounds have been found in many organisms, but only protists and bacteria, mostly Actinobacteria, have biosynthetic capacity. A common reaction in the biosynthetic pathway is C-P bond forming reaction from phosphoenolpyruvate (PEP) to phosphonopyruvate (PnPy) catalyzed by PEP phosphomutase. 2-Aminoethylphosphonate (AEP) is the most abundant C-P compound in the natural world. AEP derivatives include phosphonoprotein, phosphonoglycan, and phosphonolipid. Other known C-P compounds are bioactive substances used in medicine (antibiotics) and agriculture (herbicide) such as fosfomycin, FR-33289, rhizocticin, and bialaphos.
